One subsystem of Path2Models BMID000000142285, a genome-scale metabolic model of Sinorhizobium fredii USDA 257: 1 reaction and 1 gene.
The model assigns no subsystems; reactions are grouped by the KEGG pathway of their KEGG reaction, so a group may be only a fragment of its pathway. Arrows are two-way because the pipeline did not curate directions.

reaction | equation | compartment | EC | gene rule | PMID
(1S,2R)-1-C-(indol-3-yl)glycerol 3-phosphate D-glyceraldehyde-3-phosphate-lyase | indole + D-glyceraldehyde 3-phosphate ⇌ (1S,2R)-1-C-(indol-3-yl)glycerol 3-phosphate(2-) | intracellular | 4.1.2.8, 4.2.1.20 | USDA257_c58910 | -

Subsystem: Benzoxazinoid biosynthesis